# De Novo Triacylglycerol Biosynthesis TG(10:0/16:0/8:0) (SMP0026783, PW027658)

Organism: Homo sapiens
Category: Metabolic

## Description
A triglyceride (TG, triacylglycerol, TAG, or triacylglyceride) is an ester derived from glycerol and three fatty acids. Triglycerides are the main constituents of body fat in humans and other animals, as well as vegetable fat. They are also present in the blood to enable the bidirectional transference of adipose fat and blood glucose from the liver, and are a major component of human skin oils. (Wikipedia) De novo biosynthesis of triglycerides is also known as the phosphatidic acid pathway, and it is mainly associated with the liver and adipose tissue. All membrane-localized enzymes are coloured dark green in the image. First, dihydroxyacetone phosphate (or glycerone phosphate) from glycolysis is used by the cytosolic enzyme glycerol-3-phosphate dehydrogenase [NAD(+)] to synthesize sn-glycerol 3-phosphate. Second, the mitochondrial outer membrane enzyme glycerol-3-phosphate acyltransferase esterifies an acyl-group to the sn-1 position of sn-glycerol 3-phosphate to form 1-acyl-sn-glycerol 3-phosphate (lysophosphatidic acid or LPA). The next three steps are localized to the endoplasmic reticulum membrane. The enzyme 1-acyl-sn-glycerol-3-phosphate acyltransferase converts LPA into phosphatidic acid (1,2-diacyl-sn-glycerol 3-phosphate) by esterifying an acyl-group to the sn-2 position of the glycerol backbone. Next, magnesium-dependent phosphatidate phosphatase catalyzes the conversion of phosphatidic acid into diacylglycerol. Last, the enzyme diacylglycerol O-acyltransferase synthesizes triacylglycerol from diacylglycerol and a fatty acyl-CoA.

## Reactions and transport
1. NADH + Dihydroxyacetone phosphate + Hydrogen Ion => NAD + Glycerol 3-phosphate; enzyme: Glycerol-3-phosphate dehydrogenase [NAD(+)], cytoplasmic (GPD1)
2. Decanoyl-CoA + Glycerol 3-phosphate => Coenzyme A + LPA(10:0/0:0); enzyme: Glycerol-3-phosphate acyltransferase 1, mitochondrial (GPAM)
3. Palmityl-CoA + LPA(10:0/0:0) => Coenzyme A + PA(10:0/16:0); enzyme: 1-acyl-sn-glycerol-3-phosphate acyltransferase alpha (AGPAT1)
4. Water + PA(10:0/16:0) => DG(10:0/16:0/0:0) + Phosphate; enzyme: Phosphatidate phosphatase LPIN1 (LPIN1)
5. DG(10:0/16:0/0:0) + Octanoyl-CoA => Coenzyme A + TG(10:0/16:0/8:0); enzyme: Diacylglycerol O-acyltransferase 1 (DGAT1)

## Linked pathways
Glycolysis via Dihydroxyacetone phosphate

## Proteins
Glycerol-3-phosphate acyltransferase 1, mitochondrial (GPAM, Q9HCL2); Glycerol-3-phosphate dehydrogenase [NAD(+)], cytoplasmic (GPD1, P21695); 1-acyl-sn-glycerol-3-phosphate acyltransferase alpha (AGPAT1, Q99943); Diacylglycerol O-acyltransferase 1 (DGAT1, O75907); Phosphatidate phosphatase LPIN1 (LPIN1, Q14693)

## Metabolites
Coenzyme A; DG(10:0/16:0/0:0); Decanoyl-CoA; Dihydroxyacetone phosphate; Glycerol 3-phosphate; Hydrogen Ion; LPA(10:0/0:0); NAD; NADH; Octanoyl-CoA; PA(10:0/16:0); Palmityl-CoA; Phosphate; TG(10:0/16:0/8:0); Water

## References
PMID 18238778, PMID 21873652, PMID 16214399, PMID 8944226, PMID 24549054, PMID 7772607, PMID 14702039, PMID 17974005